Pathway: Carbon metabolism - Algibacter luteus
KEGG pathway alut01200
Organism: Algibacter luteus (Prokaryotes > Bacteria > Bacteroidota > Algibacter)
Genes are placed on KEGG's reference pathway by orthology. The organism may not use every step.
Only part of this genome's gene assignments is listed here.
Class: Pathway map

Carbon metabolism is the most basic aspect of life. This map presents an overall view of central carbon metabolism, where the number of carbons is shown for each compound denoted by a circle, excluding a cofactor (CoA, CoM, THF, or THMPT) that is replaced by an asterisk. The map contains carbon utilization pathways of glycolysis (map00010), pentose phosphate pathway (map00030), and citrate cycle (map00020), and six known carbon fixation pathways (map00710 and map00720) as well as some pathways of methane metabolism (map00680). The six carbon fixation pathways are: (1) reductive pentose phosphate cycle (Calvin cycle) in plants and cyanobacteria that perform oxygenic photosynthesis, (2) reductive citrate cycle in photosynthetic green sulfur bacteria and some chemolithoautotrophs, (3) 3-hydroxypropionate bi-cycle in photosynthetic green nonsulfur bacteria, two variants of 4-hydroxybutyrate pathways in Crenarchaeota called (4) hydroxypropionate-hydroxybutyrate cycle and (5) dicarboxylate-hydroxybutyrate cycle, and (6) reductive acetyl-CoA pathway in methanogenic bacteria.

Glycolysis, core module involving three-carbon compounds (module M00002, complete in this genome):
(1) Glycerone phosphate <=> D-Glyceraldehyde 3-phosphate. D-Glyceraldehyde 3-phosphate <=> Glycerone phosphate (R01015, EC 5.3.1.1). Catalysed by triosephosphate isomerase (TIM): tpiA (O5O44_06150).
(2) D-Glyceraldehyde 3-phosphate <=> 3-Phospho-D-glyceroyl phosphate. D-Glyceraldehyde 3-phosphate + Orthophosphate + NAD+ <=> 3-Phospho-D-glyceroyl phosphate + NADH + H+ (R01061, EC 1.2.1.12, 1.2.1.59). Catalysed by glyceraldehyde 3-phosphate dehydrogenase (phosphorylating): O5O44_07680, gap (O5O44_08680), gap (O5O44_13120); glyceraldehyde-3-phosphate dehydrogenase (NAD(P)+) (phosphorylating): O5O44_14615. Alternatively: D-Glyceraldehyde 3-phosphate + Orthophosphate + NADP+ <=> 3-Phospho-D-glyceroyl phosphate + NADPH + H+ (R01063, EC 1.2.1.59). Catalysed by glyceraldehyde-3-phosphate dehydrogenase (NAD(P)+) (phosphorylating): O5O44_14615.
(3) 3-Phospho-D-glyceroyl phosphate <=> 3-Phospho-D-glycerate. ATP + 3-Phospho-D-glycerate <=> ADP + 3-Phospho-D-glyceroyl phosphate (R01512, EC 2.7.2.3). Catalysed by phosphoglycerate kinase: O5O44_01590.
(4) 3-Phospho-D-glycerate <=> 2-Phospho-D-glycerate. 2-Phospho-D-glycerate <=> 3-Phospho-D-glycerate (R01518, EC 5.4.2.12). Catalysed by 2,3-bisphosphoglycerate-independent phosphoglycerate mutase: gpmI (O5O44_13275).
(5) 2-Phospho-D-glycerate <=> Phosphoenolpyruvate. 2-Phospho-D-glycerate <=> Phosphoenolpyruvate + H2O (R00658, EC 4.2.1.11). Catalysed by enolase 1/2/3: eno (O5O44_04260).
(6) Phosphoenolpyruvate => Pyruvate. ATP + Pyruvate <=> ADP + Phosphoenolpyruvate (R00200, EC 2.7.1.40). Catalysed by pyruvate kinase: pyk (O5O44_00885).

Citrate cycle (TCA cycle, Krebs cycle) (module M00009, complete in this genome):
(1) Acetyl-CoA + Oxaloacetate <=> Citrate. Citrate + CoA <=> Acetyl-CoA + H2O + Oxaloacetate (R00351, EC 2.3.3.1). Catalysed by citrate synthase: O5O44_04265.
(2) Citrate => Isocitrate. Citrate <=> cis-Aconitate + H2O (R01325, EC 4.2.1.3). Catalysed by aconitate hydratase: O5O44_07105; aconitate hydratase 2 / 2-methylisocitrate dehydratase: O5O44_07100. Then: Isocitrate <=> cis-Aconitate + H2O (R01900, EC 4.2.1.3). Catalysed by aconitate hydratase: O5O44_07105; aconitate hydratase 2 / 2-methylisocitrate dehydratase: O5O44_07100. Alternatively: Citrate <=> Isocitrate (R01324, EC 4.2.1.3). Catalysed by aconitate hydratase: O5O44_07105; aconitate hydratase 2 / 2-methylisocitrate dehydratase: O5O44_07100.
(3) Isocitrate => 2-Oxoglutarate. Isocitrate + NADP+ <=> Oxalosuccinate + NADPH + H+ (R01899, EC 1.1.1.42). Catalysed by isocitrate dehydrogenase: O5O44_06865. Then: Oxalosuccinate <=> 2-Oxoglutarate + CO2 (R00268, EC 1.1.1.42). Catalysed by isocitrate dehydrogenase: O5O44_06865. Alternatively: Isocitrate + NADP+ <=> 2-Oxoglutarate + CO2 + NADPH + H+ (R00267, EC 1.1.1.42). Catalysed by isocitrate dehydrogenase: O5O44_06865.
(4) 2-Oxoglutarate + Enzyme N6-(lipoyl)lysine => [Dihydrolipoyllysine-residue succinyltransferase] S-succinyldihydrolipoyllysine. 2-Oxoglutarate + Thiamin diphosphate <=> 3-Carboxy-1-hydroxypropyl-ThPP + CO2 (R00621, EC 1.2.4.2). Catalysed by 2-oxoglutarate dehydrogenase E1 component: O5O44_00260. Then: 3-Carboxy-1-hydroxypropyl-ThPP + Enzyme N6-(lipoyl)lysine <=> [Dihydrolipoyllysine-residue succinyltransferase] S-succinyldihydrolipoyllysine + Thiamin diphosphate (R03316, EC 1.2.4.2). Catalysed by 2-oxoglutarate dehydrogenase E1 component: O5O44_00260. Alternatively: 2-Oxoglutarate + Enzyme N6-(lipoyl)lysine <=> [Dihydrolipoyllysine-residue succinyltransferase] S-succinyldihydrolipoyllysine + CO2 (R01700, EC 1.2.4.2). Catalysed by 2-oxoglutarate dehydrogenase E1 component: O5O44_00260.
(5) [Dihydrolipoyllysine-residue succinyltransferase] S-succinyldihydrolipoyllysine => Succinyl-CoA + Enzyme N6-(dihydrolipoyl)lysine. Succinyl-CoA + Enzyme N6-(dihydrolipoyl)lysine <=> CoA + [Dihydrolipoyllysine-residue succinyltransferase] S-succinyldihydrolipoyllysine (R02570, EC 2.3.1.61). Catalysed by 2-oxoglutarate dehydrogenase E2 component (dihydrolipoamide succinyltransferase): odhB (O5O44_00255), O5O44_12425.
(6) Enzyme N6-(dihydrolipoyl)lysine => Enzyme N6-(lipoyl)lysine. Enzyme N6-(dihydrolipoyl)lysine + NAD+ <=> Enzyme N6-(lipoyl)lysine + NADH + H+ (R07618, EC 1.8.1.4). Catalysed by dihydrolipoyl dehydrogenase: lpdA (O5O44_08065), lpdA (O5O44_11330).
(7) Succinyl-CoA <=> Succinate. ATP + Succinate + CoA <=> ADP + Orthophosphate + Succinyl-CoA (R00405, EC 6.2.1.5). Catalysed by succinyl-CoA synthetase alpha subunit: sucD (O5O44_09505); succinyl-CoA synthetase beta subunit: sucC (O5O44_06510).
(8) Succinate <=> Fumarate. Quinone + Succinate <=> Hydroquinone + Fumarate (R02164, EC 1.3.5.1). Catalysed by succinate dehydrogenase flavoprotein subunit: O5O44_02730; succinate dehydrogenase iron-sulfur subunit: O5O44_02735; succinate dehydrogenase cytochrome b subunit: O5O44_02725.
(9) Fumarate <=> (S)-Malate. (S)-Malate <=> Fumarate + H2O (R01082, EC 4.2.1.2). Catalysed by fumarate hydratase, class II: fumC (O5O44_09955).
(10) (S)-Malate <=> Oxaloacetate. (S)-Malate + NAD+ <=> Oxaloacetate + NADH + H+ (R00342, EC 1.1.1.37). Catalysed by malate dehydrogenase: mdh (O5O44_04485).

Pentose phosphate pathway, non-oxidative phase, fructose-6P => ribose-5P (module M00007, complete in this genome):
(1) D-Fructose 6-phosphate + D-Glyceraldehyde 3-phosphate <=> D-Erythrose 4-phosphate + D-Xylulose 5-phosphate (R01067, EC 2.2.1.1). Catalysed by transketolase: O5O44_03485.
(2) D-Erythrose 4-phosphate + D-Fructose 6-phosphate <=> Sedoheptulose 7-phosphate + D-Glyceraldehyde 3-phosphate. Sedoheptulose 7-phosphate + D-Glyceraldehyde 3-phosphate <=> D-Erythrose 4-phosphate + D-Fructose 6-phosphate (R08575, EC 2.2.1.2). Catalysed by transaldolase: fsa (O5O44_03490).
(3) Sedoheptulose 7-phosphate + D-Glyceraldehyde 3-phosphate <=> D-Ribose 5-phosphate + D-Xylulose 5-phosphate (R01641, EC 2.2.1.1). Catalysed by transketolase: O5O44_03485.
(4) D-Xylulose 5-phosphate <=> D-Ribulose 5-phosphate. D-Ribulose 5-phosphate <=> D-Xylulose 5-phosphate (R01529, EC 5.1.3.1). Catalysed by ribulose-phosphate 3-epimerase: rpe (O5O44_13505).
(5) D-Ribulose 5-phosphate <=> D-Ribose 5-phosphate. D-Ribose 5-phosphate <=> D-Ribulose 5-phosphate (R01056, EC 5.3.1.6). Catalysed by ribose 5-phosphate isomerase B: rpiB (O5O44_01390).

Glyoxylate cycle (module M00012, complete in this genome):
(1) Acetyl-CoA + Oxaloacetate <=> Citrate. Reaction R00351 (O5O44_04265), as in step 1 of module M00009.
(2) Citrate => cis-Aconitate. Reaction R01325 (O5O44_07105, O5O44_07100), as in step 2 of module M00009.
(3) cis-Aconitate => Isocitrate. Reaction R01900 (O5O44_07105, O5O44_07100), as in step 2 of module M00009.
(4) Isocitrate => Glyoxylate. Isocitrate <=> Succinate + Glyoxylate (R00479, EC 4.1.3.1). Catalysed by isocitrate/methylisocitrate lyase: O5O44_09985.
(5) Acetyl-CoA + Glyoxylate <=> (S)-Malate. (S)-Malate + CoA <=> Acetyl-CoA + H2O + Glyoxylate (R00472, EC 2.3.3.9). Catalysed by malate synthase: aceB (O5O44_09990).
(6) (S)-Malate <=> Oxaloacetate. Reaction R00342 (mdh), as in step 10 of module M00009.

Glycine cleavage system (module M00621, complete in this genome):
(1) Glycine + Lipoylprotein <=> [Protein]-S8-aminomethyldihydrolipoyllysine + CO2 (R03425, EC 1.4.4.2). Catalysed by glycine cleavage system P protein (glycine dehydrogenase): gcvP (O5O44_03940).
(2) [Protein]-S8-aminomethyldihydrolipoyllysine + Tetrahydrofolate <=> Dihydrolipoylprotein + 5,10-Methylenetetrahydrofolate + Ammonia (R04125, EC 2.1.2.10). Catalysed by glycine cleavage system T protein (aminomethyltransferase): gcvT (O5O44_09115).
(3) Dihydrolipoylprotein => Lipoylprotein. Dihydrolipoylprotein + NAD+ <=> Lipoylprotein + NADH + H+ (R03815, EC 1.8.1.4). Catalysed by dihydrolipoyl dehydrogenase: lpdA.
(4) From the substrate of step 2: Glycine + Tetrahydrofolate => Ammonia + 5,10-Methylenetetrahydrofolate. Glycine + Tetrahydrofolate + NAD+ <=> 5,10-Methylenetetrahydrofolate + Ammonia + CO2 + NADH + H+ (R01221, EC 1.4.1.27). Catalysed by glycine cleavage system P protein (glycine dehydrogenase): gcvP; dihydrolipoyl dehydrogenase: lpdA; glycine cleavage system T protein (aminomethyltransferase): gcvT; glycine cleavage system H protein: gcvH (O5O44_16295).

Phosphate acetyltransferase-acetate kinase pathway, acetyl-CoA => acetate (module M00579, complete in this genome):
(1) Acetyl-CoA <=> Acetyl phosphate. Acetyl-CoA + Orthophosphate <=> CoA + Acetyl phosphate (R00230, EC 2.3.1.8). Catalysed by phosphate acetyltransferase: pta (O5O44_15630).
(2) Acetyl phosphate <=> Acetate. ATP + Acetate <=> ADP + Acetyl phosphate (R00315, EC 2.7.2.1). Catalysed by acetate kinase: O5O44_15635.

CAM (Crassulacean acid metabolism), light (module M00169, complete in this genome):
(1) (S)-Malate <=> Pyruvate + CO2. (S)-Malate + NADP+ <=> Pyruvate + CO2 + NADPH + H+ (R00216, EC 1.1.1.40). Catalysed by malate dehydrogenase (oxaloacetate-decarboxylating)(NADP+): O5O44_00015.
(2) Pyruvate => Phosphoenolpyruvate. ATP + Pyruvate + Orthophosphate <=> AMP + Phosphoenolpyruvate + Diphosphate (R00206, EC 2.7.9.1). Catalysed by pyruvate, orthophosphate dikinase: ppdK (O5O44_05600).

Reductive pentose phosphate cycle (Calvin cycle) (module M00165, partly present):
(1) CO2 + D-Ribulose 1,5-bisphosphate => 3-Phospho-D-glycerate. Reaction R00024.
(2) 3-Phospho-D-glycerate <=> 3-Phospho-D-glyceroyl phosphate. Reaction R01512 (O5O44_01590), as in step 3 of module M00002.
(3) 3-Phospho-D-glyceroyl phosphate <=> D-Glyceraldehyde 3-phosphate. Reaction R01061 (O5O44_07680, gap, O5O44_14615), as in step 2 of module M00002. Alternatively: Reaction R01063 (O5O44_14615), as in step 2 of module M00002.
(4) D-Glyceraldehyde 3-phosphate <=> Glycerone phosphate. Reaction R01015 (tpiA), as in step 1 of module M00002.
(5) D-Glyceraldehyde 3-phosphate + Glycerone phosphate <=> D-Fructose 1,6-bisphosphate. D-Fructose 1,6-bisphosphate <=> Glycerone phosphate + D-Glyceraldehyde 3-phosphate (R01068, EC 4.1.2.13). Catalysed by fructose-bisphosphate aldolase, class II: fbaA (O5O44_13430); fructose-bisphosphate aldolase, class I: O5O44_14620.
(6) D-Fructose 1,6-bisphosphate => D-Fructose 6-phosphate. D-Fructose 1,6-bisphosphate + H2O <=> D-Fructose 6-phosphate + Orthophosphate (R00762, EC 3.1.3.11). Catalysed by fructose-1,6-bisphosphatase I: fbp (O5O44_00575).
(7) D-Fructose 6-phosphate + D-Glyceraldehyde 3-phosphate <=> D-Erythrose 4-phosphate + D-Xylulose 5-phosphate. Reaction R01067 (O5O44_03485), as in step 1 of module M00007.
(8) D-Erythrose 4-phosphate + Glycerone phosphate => Sedoheptulose 1,7-bisphosphate. Sedoheptulose 1,7-bisphosphate <=> Glycerone phosphate + D-Erythrose 4-phosphate (R01829, EC 4.1.2.13). Catalysed by fructose-bisphosphate aldolase, class II: fbaA; fructose-bisphosphate aldolase, class I: O5O44_14620.
(9) From the product of step 7: D-Erythrose 4-phosphate + D-Fructose 6-phosphate <=> Sedoheptulose 7-phosphate + D-Glyceraldehyde 3-phosphate. Reaction R08575 (fsa), as in step 2 of module M00007.
(10) From the product of step 8: Sedoheptulose 1,7-bisphosphate => Sedoheptulose 7-phosphate. Reaction R01845.
(11) Sedoheptulose 7-phosphate + D-Glyceraldehyde 3-phosphate <=> D-Ribose 5-phosphate + D-Xylulose 5-phosphate. Reaction R01641 (O5O44_03485), as in step 3 of module M00007.
(12) D-Ribose 5-phosphate <=> D-Ribulose 5-phosphate. Reaction R01056 (rpiB), as in step 5 of module M00007.
(13) From the product of step 11: D-Xylulose 5-phosphate <=> D-Ribulose 5-phosphate. Reaction R01529 (rpe), as in step 4 of module M00007.
(14) D-Ribulose 5-phosphate => D-Ribulose 1,5-bisphosphate. Reaction R01523.

Glycolysis (Embden-Meyerhof pathway), glucose => pyruvate (module M00001, partly present):
(1) alpha-D-Glucose => alpha-D-Glucose 6-phosphate. Reaction R01786 or R02189 or R09085.
(2) alpha-D-Glucose 6-phosphate <=> D-Fructose 6-phosphate (R13199, EC 5.3.1.9). Catalysed by glucose-6-phosphate isomerase: pgi (O5O44_02535).
(3) D-Fructose 6-phosphate => D-Fructose 1,6-bisphosphate. ATP + D-Fructose 6-phosphate <=> ADP + D-Fructose 1,6-bisphosphate (R00756, EC 2.7.1.11). Catalysed by 6-phosphofructokinase 1: pfkA (O5O44_08675), O5O44_14635; ATP-dependent phosphofructokinase / diphosphate-dependent phosphofructokinase: O5O44_14055.
(4) D-Fructose 1,6-bisphosphate <=> Glycerone phosphate + D-Glyceraldehyde 3-phosphate. Reaction R01068 (fbaA, O5O44_14620), as in step 5 of module M00165.
(5) Glycerone phosphate <=> D-Glyceraldehyde 3-phosphate. Reaction R01015 (tpiA), as in step 1 of module M00002.
(6) D-Glyceraldehyde 3-phosphate <=> 3-Phospho-D-glyceroyl phosphate. Reaction R01061 (O5O44_07680, gap, O5O44_14615), as in step 2 of module M00002. Alternatively: Reaction R01063 (O5O44_14615), as in step 2 of module M00002.
(7) 3-Phospho-D-glyceroyl phosphate <=> 3-Phospho-D-glycerate. Reaction R01512 (O5O44_01590), as in step 3 of module M00002.
(8) 3-Phospho-D-glycerate <=> 2-Phospho-D-glycerate. Reaction R01518 (gpmI), as in step 4 of module M00002.
(9) 2-Phospho-D-glycerate <=> Phosphoenolpyruvate. Reaction R00658 (eno), as in step 5 of module M00002.
(10) Phosphoenolpyruvate => Pyruvate. Reaction R00200 (pyk), as in step 6 of module M00002.

Pentose phosphate pathway (Pentose phosphate cycle) (module M00004, partly present):
(1) beta-D-Glucose 6-phosphate => D-Glucono-1,5-lactone 6-phosphate. Reaction R02736 or R10907.
(2) D-Glucono-1,5-lactone 6-phosphate => 6-Phospho-D-gluconate. D-Glucono-1,5-lactone 6-phosphate + H2O <=> 6-Phospho-D-gluconate (R02035, EC 3.1.1.31). Catalysed by 6-phosphogluconolactonase: O5O44_03225, O5O44_05155.
(3) 6-Phospho-D-gluconate => D-Ribulose 5-phosphate. 6-Phospho-D-gluconate + NADP+ <=> D-Ribulose 5-phosphate + CO2 + NADPH + H+ (R01528, EC 1.1.1.44). Catalysed by 6-phosphogluconate dehydrogenase: gndA (O5O44_04690). Alternatively: 6-Phospho-D-gluconate + NAD+ <=> D-Ribulose 5-phosphate + CO2 + NADH + H+ (R10221, EC 1.1.1.343). Catalysed by 6-phosphogluconate dehydrogenase: gndA.
(4) D-Ribulose 5-phosphate <=> D-Xylulose 5-phosphate. Reaction R01529 (rpe), as in step 4 of module M00007.
(5) From the product of step 3: D-Ribulose 5-phosphate <=> D-Ribose 5-phosphate. Reaction R01056 (rpiB), as in step 5 of module M00007.
(6) D-Ribose 5-phosphate + D-Xylulose 5-phosphate <=> Sedoheptulose 7-phosphate + D-Glyceraldehyde 3-phosphate. Reaction R01641 (O5O44_03485), as in step 3 of module M00007.
(7) Sedoheptulose 7-phosphate + D-Glyceraldehyde 3-phosphate <=> D-Erythrose 4-phosphate + D-Fructose 6-phosphate. Reaction R08575 (fsa), as in step 2 of module M00007.
(8) D-Erythrose 4-phosphate + D-Xylulose 5-phosphate <=> D-Fructose 6-phosphate + D-Glyceraldehyde 3-phosphate. Reaction R01067 (O5O44_03485), as in step 1 of module M00007.
(9) D-Fructose 6-phosphate <=> alpha-D-Glucose 6-phosphate. Reaction R13199 (pgi), as in step 2 of module M00001.
(10) alpha-D-Glucose 6-phosphate <=> beta-D-Glucose 6-phosphate (R02739, EC 5.3.1.9). Catalysed by glucose-6-phosphate isomerase: pgi.

Semi-phosphorylative Entner-Doudoroff pathway, gluconate => glycerate-3P (module M00308, partly present):
(1) D-Gluconic acid => 2-Dehydro-3-deoxy-D-gluconate. Reaction R01538.
(2) 2-Dehydro-3-deoxy-D-gluconate => 2-Dehydro-3-deoxy-6-phospho-D-gluconate. ATP + 2-Dehydro-3-deoxy-D-gluconate <=> ADP + 2-Dehydro-3-deoxy-6-phospho-D-gluconate (R01541, EC 2.7.1.45). Catalysed by 2-dehydro-3-deoxygluconokinase: O5O44_08580, O5O44_11180, O5O44_14015, O5O44_14060.
(3) 2-Dehydro-3-deoxy-6-phospho-D-gluconate <=> D-Glyceraldehyde 3-phosphate + Pyruvate (R05605, EC 4.1.2.14). Catalysed by 2-dehydro-3-deoxyphosphogluconate aldolase / (4S)-4-hydroxy-2-oxoglutarate aldolase: O5O44_08575, O5O44_14050.
(4) D-Glyceraldehyde 3-phosphate <=> 3-Phospho-D-glyceroyl phosphate. Reaction R01061 (O5O44_07680, gap, O5O44_14615), as in step 2 of module M00002. Alternatively: Reaction R01063 (O5O44_14615), as in step 2 of module M00002.
(5) 3-Phospho-D-glyceroyl phosphate <=> 3-Phospho-D-glycerate. Reaction R01512 (O5O44_01590), as in step 3 of module M00002.

Propanoyl-CoA metabolism, propanoyl-CoA => succinyl-CoA (module M00741, partly present):
(1) Propanoyl-CoA => (S)-Methylmalonyl-CoA. ATP + Propanoyl-CoA + HCO3- <=> ADP + Orthophosphate + (S)-Methylmalonyl-CoA (R01859, EC 6.4.1.3). Catalysed by propionyl-CoA carboxylase beta subunit: O5O44_11540.
(2) (S)-Methylmalonyl-CoA => (R)-Methylmalonyl-CoA. (R)-Methylmalonyl-CoA <=> (S)-Methylmalonyl-CoA (R02765, EC 5.1.99.1). Catalysed by methylmalonyl-CoA/ethylmalonyl-CoA epimerase: mce (O5O44_01200).
(3) (R)-Methylmalonyl-CoA <=> Succinyl-CoA (R00833, EC 5.4.99.2). Catalysed by methylmalonyl-CoA mutase: scpA (O5O44_04640), O5O44_04650.

Serine biosynthesis, glycerate-3P => serine (module M00020, partly present):
(1) 3-Phospho-D-glycerate => 3-Phosphonooxypyruvate. 3-Phospho-D-glycerate + NAD+ <=> 3-Phosphonooxypyruvate + NADH + H+ (R01513, EC 1.1.1.95). Catalysed by D-3-phosphoglycerate dehydrogenase / 2-oxoglutarate reductase: O5O44_00630, O5O44_06965.
(2) 3-Phosphonooxypyruvate => O-Phospho-L-serine. O-Phospho-L-serine + 2-Oxoglutarate <=> 3-Phosphonooxypyruvate + L-Glutamate (R04173, EC 2.6.1.52). Catalysed by phosphoserine aminotransferase: serC (O5O44_06970).
(3) O-Phospho-L-serine => L-Serine. Reaction R00582.

C4-dicarboxylic acid cycle, phosphoenolpyruvate carboxykinase type (module M00170, partly present):
(1) Phosphoenolpyruvate => Oxaloacetate. Orthophosphate + Oxaloacetate <=> H2O + Phosphoenolpyruvate + CO2 (R00345, EC 4.1.1.31). Catalysed by phosphoenolpyruvate carboxylase: O5O44_00540.
(2) Oxaloacetate <=> L-Aspartate. Reaction R00355.
(3) L-Aspartate <=> Oxaloacetate. Reaction R00355.
(4) Oxaloacetate => Phosphoenolpyruvate. ATP + Oxaloacetate <=> ADP + Phosphoenolpyruvate + CO2 (R00341, EC 4.1.1.49). Catalysed by phosphoenolpyruvate carboxykinase (ATP): pckA (O5O44_03070).

Further reactions:
- Acetyl-CoA => Malonyl-CoA. ATP + Acetyl-CoA + HCO3- <=> ADP + Orthophosphate + Malonyl-CoA (R00742, EC 6.4.1.2). Catalysed by acetyl-CoA carboxylase, biotin carboxylase subunit: accC (O5O44_01155), accC (O5O44_11535); acetyl-CoA carboxylase carboxyl transferase subunit alpha: O5O44_06720; acetyl-CoA carboxylase carboxyl transferase subunit beta: accD (O5O44_13435); acetyl-CoA carboxylase biotin carboxyl carrier protein: accB (O5O44_01160).
- Crotonoyl-CoA <=> (S)-3-Hydroxybutanoyl-CoA. (S)-3-Hydroxybutanoyl-CoA <=> Crotonoyl-CoA + H2O (R03026, EC 4.2.1.150). Catalysed by short-chain-enoyl-CoA hydratase: O5O44_02060.
- (S)-3-Hydroxybutanoyl-CoA <=> Acetoacetyl-CoA. (S)-3-Hydroxybutanoyl-CoA + NAD+ <=> Acetoacetyl-CoA + NADH + H+ (R01975, EC 1.1.1.35). Catalysed by 3-hydroxyacyl-CoA dehydrogenase: O5O44_05565.
- Acetoacetyl-CoA <=> Acetyl-CoA. 2 Acetyl-CoA <=> CoA + Acetoacetyl-CoA (R00238, EC 2.3.1.9). Catalysed by acetyl-CoA C-acetyltransferase: O5O44_11260.
- (2S)-Ethylmalonyl-CoA <=> (2R)-Ethylmalonyl-CoA (R09979, EC 5.1.99.1). Catalysed by methylmalonyl-CoA/ethylmalonyl-CoA epimerase: mce.
- Glycine => L-Serine. 5,10-Methylenetetrahydrofolate + Glycine + H2O <=> Tetrahydrofolate + L-Serine (R00945, EC 2.1.2.1). Catalysed by glycine hydroxymethyltransferase: glyA (O5O44_08530).
- Acetate => Acetyl-CoA. ATP + Acetate + CoA <=> AMP + Diphosphate + Acetyl-CoA (R00235, EC 6.2.1.1). Catalysed by acetyl-CoA synthetase: acs (O5O44_11595), O5O44_11715.
- Formate + Tetrahydrofolate => 10-Formyltetrahydrofolate. Tetrahydrofolate + Formate + ATP <=> ADP + Orthophosphate + 10-Formyltetrahydrofolate (R00943, EC 6.3.4.3). Catalysed by formate--tetrahydrofolate ligase: O5O44_12020.
- 10-Formyltetrahydrofolate => 5,10-Methenyltetrahydrofolate. 5,10-Methenyltetrahydrofolate + H2O <=> 10-Formyltetrahydrofolate + H+ (R01655, EC 3.5.4.9). Catalysed by methylenetetrahydrofolate dehydrogenase (NADP+) / methenyltetrahydrofolate cyclohydrolase: folD (O5O44_04315).
- 5,10-Methenyltetrahydrofolate => 5,10-Methylenetetrahydrofolate. 5,10-Methylenetetrahydrofolate + NADP+ <=> 5,10-Methenyltetrahydrofolate + NADPH (R01220, EC 1.5.1.5). Catalysed by methylenetetrahydrofolate dehydrogenase (NADP+) / methenyltetrahydrofolate cyclohydrolase: folD.
- 5,10-Methylenetetrahydrofolate => 5-Methyltetrahydrofolate. 5-Methyltetrahydrofolate + NAD+ <=> 5,10-Methylenetetrahydrofolate + NADH + H+ (R07168, EC 1.5.1.54). Catalysed by methylenetetrahydrofolate reductase (NADH): metF (O5O44_15655).
- L-Serine => O-Acetyl-L-serine. L-Serine + Acetyl-CoA <=> O-Acetyl-L-serine + CoA (R00586, EC 2.3.1.30). Catalysed by serine O-acetyltransferase: O5O44_15680.
- D-Ribose 5-phosphate <=> 5-Phospho-alpha-D-ribose 1-diphosphate. ATP + D-Ribose 5-phosphate <=> AMP + 5-Phospho-alpha-D-ribose 1-diphosphate (R01049, EC 2.7.6.1). Catalysed by ribose-phosphate pyrophosphokinase: O5O44_00695, O5O44_14670.
- (Z)-But-2-ene-1,2,3-tricarboxylate <=> (2S,3R)-3-Hydroxybutane-1,2,3-tricarboxylate. (2S,3R)-3-Hydroxybutane-1,2,3-tricarboxylate <=> (Z)-But-2-ene-1,2,3-tricarboxylate + H2O (R04425, EC 4.2.1.99). Catalysed by aconitate hydratase 2 / 2-methylisocitrate dehydratase: O5O44_07100; aconitate hydratase A / 2-methylisocitrate dehydratase: O5O44_07105.
- Pyruvate => Acetyl-CoA. Pyruvate + CoA + NAD+ <=> Acetyl-CoA + CO2 + NADH + H+ (R00209, EC 1.2.1.104). Catalysed by pyruvate dehydrogenase E1 component subunit alpha: pdhA (O5O44_03855); pyruvate dehydrogenase E1 component subunit beta: O5O44_15925; dihydrolipoyl dehydrogenase: lpdA; pyruvate dehydrogenase E2 component (dihydrolipoyllysine-residue acetyltransferase): O5O44_03860.
- (S)-3-Hydroxybutanoyl-CoA <=> Acetoacetyl-CoA. (S)-3-Hydroxybutanoyl-CoA + NADP+ <=> Acetoacetyl-CoA + NADPH + H+ (R01976, EC 1.1.1.157). Catalysed by 3-hydroxybutyryl-CoA dehydrogenase: O5O44_08025.
- D-Glyceraldehyde 3-phosphate => 3-Phospho-D-glycerate. D-Glyceraldehyde 3-phosphate + NADP+ + H2O <=> 3-Phospho-D-glycerate + NADPH + H+ (R01058, EC 1.2.1.9). Catalysed by glyceraldehyde-3-phosphate dehydrogenase (NADP+): O5O44_15880.
- 2-Oxoglutarate => Succinyl-CoA. 2-Oxoglutarate + CoA + NAD+ <=> Succinyl-CoA + CO2 + NADH + H+ (R08549, EC 1.2.1.105). Catalysed by 2-oxoglutarate dehydrogenase E1 component: O5O44_00260; dihydrolipoyl dehydrogenase: lpdA; 2-oxoglutarate dehydrogenase E2 component (dihydrolipoamide succinyltransferase): odhB, O5O44_12425.
- alpha-D-Glucose 6-phosphate <=> beta-D-Fructose 6-phosphate (R02740, EC 5.3.1.9). Catalysed by glucose-6-phosphate isomerase: pgi.
- L-Serine => Ammonia + Pyruvate. L-Serine <=> Pyruvate + Ammonia (R00220, EC 4.3.1.17, 4.3.1.19). Catalysed by L-serine dehydratase: O5O44_10565; threonine dehydratase: ilvA (O5O44_15885).

Modules complete in this genome:
- Citrate cycle, first carbon oxidation, oxaloacetate => 2-oxoglutarate (M00010)
- Citrate cycle, second carbon oxidation, 2-oxoglutarate => oxaloacetate (M00011)
- Glyoxylate cycle (M00012)
- Glycolysis, core module involving three-carbon compounds (M00002)
- PRPP biosynthesis, ribose-5P => PRPP (M00005)
- Pentose phosphate pathway, non-oxidative phase, fructose-6P => ribose-5P (M00007)
- Citrate cycle (TCA cycle, Krebs cycle) (M00009)
- Glycine cleavage system (M00621)
- Phosphate acetyltransferase-acetate kinase pathway, acetyl-CoA => acetate (M00579)
- CAM (Crassulacean acid metabolism), dark (M00168)
- Pyruvate oxidation, pyruvate => acetyl-CoA (M00307)
- CAM (Crassulacean acid metabolism), light (M00169)
